One subsystem of AGORA2 Enterococcus faecalis B2255, a genome-scale metabolic model of Enterococcus faecalis B2255, version 2.01: 3 reactions and 2 genes.

1. Phosphoglycolate Phosphatase, EC 3.1.3.18
   2-phosphonatoglycolate(3-) + H2O -> glycolate + phosphate  (cytosol)
   Genes: S9S_RS20240

2. tartronate semialdehyde reductase irreversible
   2-Hydroxy-3-oxopropanoate + H+ + NADH -> D-glycerate + NAD+  (cytosol)
   Genes: S9S_RS18005

3. tartronate semialdehyde reductase, NADP, EC 1.1.1.60
   2-Hydroxy-3-oxopropanoate + H+ + NADPH <-> D-glycerate + NADP+  (cytosol)
   Genes: S9S_RS18005

Subsystem: Glyoxylate and dicarboxylate metabolism